# Cardiolipin Biosynthesis CL(i-13:0/16:0/18:0/24:0) (SMP0235433)

Organism: Homo sapiens
Category: Metabolite Pathway / Metabolic

## Description
Cardiolipin (CL) is an important component of the inner mitochondrial membrane where it constitutes about 20% of the total lipid composition. It is essential for the optimal function of numerous enzymes that are involved in mitochondrial energy metabolism (Wikipedia). Cardiolipin biosynthesis occurs mainly in the mitochondria, but there also exists an alternative synthesis route for CDP-diacylglycerol that takes place in the endoplasmic reticulum. This second route may supplement this pathway. All membrane-localized enzymes are coloured dark green in the image. First, dihydroxyacetone phosphate (or glycerone phosphate) from glycolysis is used by the cytosolic enzyme glycerol-3-phosphate dehydrogenase [NAD(+)] to synthesize sn-glycerol 3-phosphate. Second, the mitochondrial outer membrane enzyme glycerol-3-phosphate acyltransferase esterifies an acyl-group to the sn-1 position of sn-glycerol 3-phosphate to form 1-acyl-sn-glycerol 3-phosphate (lysophosphatidic acid or LPA). Third, the enzyme 1-acyl-sn-glycerol-3-phosphate acyltransferase converts LPA into phosphatidic acid (PA or 1,2-diacyl-sn-glycerol 3-phosphate) by esterifying an acyl-group to the sn-2 position of the glycerol backbone. PA is then transferred to the inner mitochondrial membrane to continue cardiolipin synthesis. Fourth, magnesium-dependent phosphatidate cytidylyltransferase catalyzes the conversion of PA into CDP-diacylglycerol. Fifth, CDP-diacylglycerol--glycerol-3-phosphate 3-phosphatidyltransferase synthesizes phosphatidylglycerophosphate (PGP). Sixth, phosphatidylglycerophosphatase and protein-tyrosine phosphatase dephosphorylates PGP to form phosphatidylglycerol (PG). Last, cardiolipin synthase catalyzes the synthesis of cardiolipin by transferring a phosphatidyl group from a second CDP-diacylglycerol to PG. It requires a divalent metal cation cofactor.

## Reactions among these elements
1. Dihydroxyacetone phosphate + NADH => Glycerol 3-phosphate + NAD; catalyst: Glycerol-3-phosphate dehydrogenase [NAD(+)], cytoplasmic (GPD1)
2. Isotridecanoyl-CoA + Glycerol 3-phosphate => Coenzyme A + LysoPA(i-13:0/0:0); catalyst: Glycerol-3-phosphate acyltransferase (GPAM)

## Proteins
Glycerol-3-phosphate dehydrogenase [NAD(+)], cytoplasmic (GPD1, P21695); 1-Acyl-sn-glycerol-3-phosphate acyltransferase epsilon (AGPAT5, Q9NUQ2); Phosphatidate cytidylyltransferase 2 (CDS2, O95674); CDP-diacylglycerol--glycerol-3-phosphate 3-phosphatidyltransferase, mitochondrial (PGS1, Q32NB8); Phosphatidylglycerophosphatase and protein-tyrosine phosphatase 1 (PTPMT1, Q8WUK0); Cardiolipin synthase (CRLS1, Q9UJA2); Glycerol-3-phosphate acyltransferase

## Genes in the diagram
GPAM

## Metabolites
CDP-DG(18:0/24:0); Coenzyme A; Cytidine monophosphate; Cytidine triphosphate; Dihydroxyacetone phosphate; Glycerol 3-phosphate; Hydrogen Ion; Isotridecanoyl-CoA; LysoPA(i-13:0/0:0); NAD; NADH; PG(16:0/16:0); Phosphate; Pyrophosphate; Water

## References
PMID 16678169, PMID 21173190, PMID 22409430, PMID 18238778, PMID 24549054, PMID 7772607, PMID 14702039, PMID 17974005